Roseibacterium-elongatum (paromita98/RECONSTRUCTION-OF-GENOME-SCALE-METABOLIC-MODEL): stearate biosynthesis III (fungi)
Organism: Roseicyclus elongatus
42 reactions and 10 genes.

- H2O + Palmitoyl-CoA => H+ + CoA + Palmitate in the cytosol. Palmitoyl-CoA hydrolase (EC 3.1.2.2), no gene assigned.
- H+ + NADH + But-2-enoyl-[acyl-carrier protein] => NAD + Butyryl-ACP in the cytosol. Butyryl-[acyl-carrier protein]:malonyl-CoA C-acyltransferase(decarboxylating, oxoacyl- and enoyl-reducing) (EC 1.3.1.9), encoded by NZ_CP004372_1_2339154_2339912 or NZ_CP004372_1_2574531_2573767 or NZ_CP004372_1_564918_566282 or NZ_CP004372_1_686405_685023.
- H+ + Butyryl-ACP + Malonyl-acyl-carrierprotein- => CO2 + 3-Oxohexanoyl-[acp] + ACP in the cytosol. butyryl-[acyl-carrier protein]:malonyl-[acyl-carrier-protein] C-acyltransferase (decarboxylating) (EC 2.3.1.179, 2.3.1.41), encoded by NZ_CP004372_1_2315392_2316636 or NZ_CP004372_1_2337921_2339135 or NZ_CP004372_1_2444544_2443573 or NZ_CP004372_1_2865011_2863818 or NZ_CP004372_1_564918_566282 or NZ_CP004372_1_686405_685023.
- NADP + D-3-Hydroxyhexanoyl-[acp] <=> H+ + NADPH + 3-Oxohexanoyl-[acp] in the cytosol. (3R)-3-Hydroxyhexanoyl-[acyl-carrier-protein]:NADP+ oxidoreductase (EC 1.1.1.100), encoded by NZ_CP004372_1_2314027_2314761 or NZ_CP004372_1_564918_566282 or NZ_CP004372_1_686405_685023.
- Acetyl-CoA + ACP <=> CoA + Acetyl-ACP in the cytosol. acetyl-CoA:[acyl-carrier-protein] S-acetyltransferase (EC 2.3.1.180), encoded by NZ_CP004372_1_2043467_2046484 or NZ_CP004372_1_2444544_2443573 or NZ_CP004372_1_564918_566282 or NZ_CP004372_1_686405_685023.
- H+ + Malonyl-acyl-carrierprotein- + Acetyl-ACP => CO2 + Acetoacetyl-ACP + ACP in the cytosol. Acyl-[acyl-carrier-protein]:malonyl-[acyl-carrier-protein] C-acyltransferase (decarboxylating) (EC 2.3.1.179, 2.3.1.41), encoded by NZ_CP004372_1_2315392_2316636 or NZ_CP004372_1_2337921_2339135 or NZ_CP004372_1_2444544_2443573 or NZ_CP004372_1_2865011_2863818 or NZ_CP004372_1_564918_566282 or NZ_CP004372_1_686405_685023.
- NADP + (R)-3-Hydroxybutanoyl-[acyl-carrier protein] <=> H+ + NADPH + Acetoacetyl-ACP in the cytosol. (3R)-3-Hydroxybutanoyl-[acyl-carrier protein]:NADP+ oxidoreductase (EC 1.1.1.100), encoded by NZ_CP004372_1_2314027_2314761 or NZ_CP004372_1_564918_566282 or NZ_CP004372_1_686405_685023.
- Malonyl-CoA + ACP => CoA + Malonyl-acyl-carrierprotein- in the cytosol. Malonyl-CoA:[acyl-carrier-protein] S-malonyltransferase (EC 2.3.1.86), encoded by NZ_CP004372_1_564918_566282 or NZ_CP004372_1_686405_685023.
- H+ + Octanoyl-ACP + Malonyl-acyl-carrierprotein- => CO2 + 3-oxodecanoyl-acp + ACP in the cytosol. Octanoyl-[acyl-carrier protein]:malonyl-[acyl-carrier-protein] C-acyltransferase (decarboxylating) (EC 2.3.1.179, 2.3.1.41), encoded by NZ_CP004372_1_2315392_2316636 or NZ_CP004372_1_2337921_2339135 or NZ_CP004372_1_2444544_2443573 or NZ_CP004372_1_2865011_2863818 or NZ_CP004372_1_564918_566282 or NZ_CP004372_1_686405_685023.
- H+ + NADPH + 3-oxodecanoyl-acp => NADP + (R)-3-Hydroxydecanoyl-[acyl-carrier protein] in the cytosol. (3R)-3-Hydroxydecanoyl-[acyl-carrier-protein]:NADP+ oxidoreductase (EC 1.1.1.100), encoded by NZ_CP004372_1_2314027_2314761 or NZ_CP004372_1_564918_566282 or NZ_CP004372_1_686405_685023.
- (R)-3-Hydroxydecanoyl-[acyl-carrier protein] <=> H2O + (2E)-Decenoyl-[acp] in the cytosol. (3R)-3-Hydroxybutanoyl-[acyl-carrier-protein] hydro-lyase (EC 2.3.1.86), encoded by NZ_CP004372_1_564918_566282 or NZ_CP004372_1_686405_685023.
- H+ + NADH + (2E)-Decenoyl-[acp] => NAD + Decanoyl-ACP in the cytosol. Decanoyl-[acyl-carrier protein]:malonyl-CoA C-acyltransferase(decarboxylating, oxoacyl- and enoyl-reducing) (EC 1.3.1.9), encoded by NZ_CP004372_1_2339154_2339912 or NZ_CP004372_1_2574531_2573767 or NZ_CP004372_1_564918_566282 or NZ_CP004372_1_686405_685023.
- H+ + Decanoyl-ACP + Malonyl-acyl-carrierprotein- => CO2 + 3-oxododecanoyl-acp + ACP in the cytosol. Decanoyl-[acyl-carrier protein]:malonyl-[acyl-carrier-protein] C-acyltransferase (decarboxylating) (EC 2.3.1.179, 2.3.1.41), encoded by NZ_CP004372_1_2315392_2316636 or NZ_CP004372_1_2337921_2339135 or NZ_CP004372_1_2444544_2443573 or NZ_CP004372_1_2865011_2863818 or NZ_CP004372_1_564918_566282 or NZ_CP004372_1_686405_685023.
- NADP + D-3-Hydroxydodecanoyl-[acp] <=> H+ + NADPH + 3-oxododecanoyl-acp in the cytosol. (3R)-3-Hydroxydodecanoyl-[acyl-carrier-protein]:NADP+ oxidoreductase (EC 1.1.1.100), encoded by NZ_CP004372_1_2314027_2314761 or NZ_CP004372_1_564918_566282 or NZ_CP004372_1_686405_685023.
- H+ + Myristoyl-ACP + Malonyl-acyl-carrierprotein- => CO2 + 3-oxohexadecanoyl-acp + ACP in the cytosol. Tetradecanoyl-[acyl-carrier protein]:malonyl-[acyl-carrier-protein] C-acyltransferase (decarboxylating) (EC 2.3.1.179, 2.3.1.41), encoded by NZ_CP004372_1_2315392_2316636 or NZ_CP004372_1_2337921_2339135 or NZ_CP004372_1_2444544_2443573 or NZ_CP004372_1_2865011_2863818 or NZ_CP004372_1_564918_566282 or NZ_CP004372_1_686405_685023.
- NADP + R-3-hydroxypalmitoyl-acyl-carrierprotein- <=> H+ + NADPH + 3-oxohexadecanoyl-acp in the cytosol. (3R)-3-Hydroxypalmitoyl-[acyl-carrier-protein]:NADP+ oxidoreductase (EC 1.1.1.100), encoded by NZ_CP004372_1_2314027_2314761 or NZ_CP004372_1_564918_566282 or NZ_CP004372_1_686405_685023.
- H+ + Dodecanoyl-ACP + Malonyl-acyl-carrierprotein- => CO2 + 3-oxotetradecanoyl-acp + ACP in the cytosol. dodecanoyl-[acyl-carrier-protein]:malonyl-[acyl-carrier-protein] C-acyltransferase (decarboxylating) (EC 2.3.1.179, 2.3.1.41), encoded by NZ_CP004372_1_2315392_2316636 or NZ_CP004372_1_2337921_2339135 or NZ_CP004372_1_2444544_2443573 or NZ_CP004372_1_2865011_2863818 or NZ_CP004372_1_564918_566282 or NZ_CP004372_1_686405_685023.
- NADP + HMA <=> H+ + NADPH + 3-oxotetradecanoyl-acp in the cytosol. (3R)-3-Hydroxytetradecanoyl-[acyl-carrier-protein]:NADP+ oxidoreductase (EC 1.1.1.100), encoded by NZ_CP004372_1_2314027_2314761 or NZ_CP004372_1_564918_566282 or NZ_CP004372_1_686405_685023.
- H+ + Hexanoyl-ACP + Malonyl-acyl-carrierprotein- => CO2 + 3-oxooctanoyl-acp + ACP in the cytosol. hexanoyl-[acyl-carrier protein]:malonyl-[acyl-carrier-protein] C-acyltransferase (decarboxylating) (EC 2.3.1.179, 2.3.1.41), encoded by NZ_CP004372_1_2315392_2316636 or NZ_CP004372_1_2337921_2339135 or NZ_CP004372_1_2444544_2443573 or NZ_CP004372_1_2865011_2863818 or NZ_CP004372_1_564918_566282 or NZ_CP004372_1_686405_685023.
- NADP + (R)-3-Hydroxyoctanoyl-[acyl-carrier protein] <=> H+ + NADPH + 3-oxooctanoyl-acp in the cytosol. (3R)-3-Hydroxyoctanoyl-[acyl-carrier-protein]:NADP+ oxidoreductase (EC 1.1.1.100), encoded by NZ_CP004372_1_2314027_2314761 or NZ_CP004372_1_564918_566282 or NZ_CP004372_1_686405_685023.
- H+ + NADH + (2E)-Dodecenoyl-[acp] => NAD + Dodecanoyl-ACP in the cytosol. Dodecanoyl-[acyl-carrier protein]:malonyl-CoA C-acyltransferase(decarboxylating, oxoacyl- and enoyl-reducing) (EC 1.3.1.9), encoded by NZ_CP004372_1_2339154_2339912 or NZ_CP004372_1_2574531_2573767 or NZ_CP004372_1_564918_566282 or NZ_CP004372_1_686405_685023.
- D-3-Hydroxyhexanoyl-[acp] <=> H2O + (2E)-Hexenoyl-[acp] in the cytosol. (3R)-3-Hydroxybutanoyl-[acyl-carrier-protein] hydro-lyase (EC 2.3.1.86), encoded by NZ_CP004372_1_564918_566282 or NZ_CP004372_1_686405_685023.
- H+ + NADH + (2E)-Hexenoyl-[acp] => NAD + Hexanoyl-ACP in the cytosol. Hexanoyl-[acyl-carrier protein]:malonyl-CoA C-acyltransferase(decarboxylating, oxoacyl- and enoyl-reducing) (EC 1.3.1.9), encoded by NZ_CP004372_1_2339154_2339912 or NZ_CP004372_1_2574531_2573767 or NZ_CP004372_1_564918_566282 or NZ_CP004372_1_686405_685023.
- R-3-hydroxypalmitoyl-acyl-carrierprotein- <=> H2O + (2E)-Hexadecenoyl-[acp] in the cytosol. (3R)-3-Hydroxypalmitoyl-[acyl-carrier-protein] hydro-lyase (EC 2.3.1.86), encoded by NZ_CP004372_1_564918_566282 or NZ_CP004372_1_686405_685023.
- H+ + NADH + (2E)-Hexadecenoyl-[acp] => NAD + hexadecanoyl-acp in the cytosol. Hexadecanoyl-[acyl-carrier protein]:malonyl-CoA C-acyltransferase(decarboxylating, oxoacyl- and enoyl-reducing) (EC 1.3.1.9), encoded by NZ_CP004372_1_2339154_2339912 or NZ_CP004372_1_2574531_2573767 or NZ_CP004372_1_564918_566282 or NZ_CP004372_1_686405_685023.
- (R)-3-Hydroxyoctanoyl-[acyl-carrier protein] => H2O + (2E)-Octenoyl-[acp] in the cytosol. (3R)-3-Hydroxybutanoyl-[acyl-carrier-protein] hydro-lyase (EC 2.3.1.86), encoded by NZ_CP004372_1_564918_566282 or NZ_CP004372_1_686405_685023.
- H+ + NADH + (2E)-Octenoyl-[acp] => NAD + Octanoyl-ACP in the cytosol. Octanoyl-[acyl-carrier protein]:malonyl-CoA C-acyltransferase(decarboxylating, oxoacyl- and enoyl-reducing) (EC 1.3.1.9), encoded by NZ_CP004372_1_2339154_2339912 or NZ_CP004372_1_2574531_2573767 or NZ_CP004372_1_564918_566282 or NZ_CP004372_1_686405_685023.
- HMA <=> H2O + (2E)-Tetradecenoyl-[acp] in the cytosol. (3R)-3-Hydroxypalmitoyl-[acyl-carrier-protein] hydro-lyase (EC 2.3.1.86), encoded by NZ_CP004372_1_564918_566282 or NZ_CP004372_1_686405_685023.
- H+ + NADH + (2E)-Tetradecenoyl-[acp] => NAD + Myristoyl-ACP in the cytosol. Tetradecanoyl-[acyl-carrier protein]:malonyl-CoA C-acyltransferase(decarboxylating, oxoacyl- and enoyl-reducing) (EC 1.3.1.9), encoded by NZ_CP004372_1_2339154_2339912 or NZ_CP004372_1_2574531_2573767 or NZ_CP004372_1_564918_566282 or NZ_CP004372_1_686405_685023.
- H2O + Decanoyl-CoA => H+ + CoA + Decanoate in the cytosol. decanoyl-CoA hydrolase (EC 3.1.2.2), no gene assigned.
- H2O + Lauroyl-CoA => H+ + CoA + ddca in the cytosol. lauroyl-CoA hydrolase (EC 3.1.2.2), no gene assigned.
- H2O + Myristoyl-CoA => H+ + CoA + Myristic acid in the cytosol. myristoyl-CoA hydrolase (EC 3.1.2.2), no gene assigned.
- H2O + strcoa => H+ + CoA + ocdca in the cytosol. Stearoyl-CoA hydrolase (EC 3.1.2.2), no gene assigned.
- H2O + Icosanoyl-CoA => 2 H+ + CoA + Arachidic acid in the cytosol. Icosanoyl-CoA hydrolase (EC 3.1.2.2), no gene assigned.
- H2O + Oleoyl-CoA => H+ + CoA + Oleate in the cytosol. Oleoyl-CoA hydrolase (EC 3.1.2.2), no gene assigned.
- H2O + Linoleoyl-CoA => 2 H+ + CoA + Linoleate in the cytosol. Linoleoyl-CoA hydrolase (EC 3.1.2.2), no gene assigned.
- H2O + alpha-Linolenoyl-CoA => 2 H+ + CoA + Linolenate in the cytosol. rxn11713 (EC 3.1.2.2), no gene assigned.
- H2O + (5Z,8Z,11Z,14Z,17Z)-Icosapentaenoyl-CoA => 2 H+ + CoA + Eicosapentaenoic acid in the cytosol. rxn11714 (EC 3.1.2.2), no gene assigned.
- H2O + (4Z,7Z,10Z,13Z,16Z,19Z)-Docosahexaenoyl-CoA => 2 H+ + CoA + Docosahexaenoic acid in the cytosol. rxn11715 (EC 3.1.2.2), no gene assigned.
- H2O + gamma-Linolenoyl-CoA => 2 H+ + CoA + Gamolenic acid in the cytosol. rxn11716 (EC 3.1.2.2), no gene assigned.
- H2O + 8,11,14-Icosatrienoyl-CoA => 2 H+ + CoA + 8,11,14-Icosatrienoate in the cytosol. rxn11717 (EC 3.1.2.2), no gene assigned.
- H2O + Arachidonyl-CoA => 2 H+ + CoA + Arachidonate in the cytosol. rxn11718 (EC 3.1.2.2), no gene assigned.